EMBL GEMs Weissella paramesenteroides ATCC 33313: Valine, leucine, and isoleucine metabolism
Organism: Weissella paramesenteroides ATCC 33313
7 reactions and 2 genes.
The model file names no subsystems; reactions are grouped by the subsystem or pathway that their identifiers have in BiGG, VMH, KEGG or MetaCyc, so a group may be only a fragment of its pathway.

- 2-Oxobutanoate + H+ + Pyruvate → (S)-2-Aceto-2-hydroxybutanoate + CO2 in the cytosol. 2-aceto-2-hydroxybutanoate synthase (EC 2.2.1.6), encoded by WP_002827840.1.
- (S)-2-Aceto-2-hydroxybutanoate + H+ + NADPH ⇌ (R)-2,3-Dihydroxy-3-methylpentanoate + NADP+ in the cytosol. Ketol-acid reductoisomerase (2-Acetolactate) (EC 1.1.1.86), no gene assigned.
- (R)-2,3-Dihydroxy-3-methylpentanoate → (S)-3-Methyl-2-oxopentanoate + H2O in the cytosol. Dihydroxy-acid dehydratase (2,3-dihydroxy-3-methylpentanoate) (EC 4.2.1.9), no gene assigned.
- 2-Oxoglutarate + L-Isoleucine ⇌ (S)-3-Methyl-2-oxopentanoate + L-Glutamate in the cytosol. Isoleucine transaminase (EC 2.6.1.42), encoded by WP_002829178.1.
- 2-Oxoglutarate + L-Leucine ⇌ 4-Methyl-2-oxopentanoate + L-Glutamate in the cytosol. Leucine transaminase (EC 2.6.1.67), encoded by WP_002829178.1.
- 2-Oxoglutarate + L-Valine ⇌ 3-Methyl-2-oxobutanoate + L-Glutamate in the cytosol. Valine transaminase (EC 2.6.1.6), encoded by WP_002829178.1.
- H+ + 2 Pyruvate → (S)-2-Acetolactate + CO2 in the cytosol. Acetolactate synthase (EC 2.2.1.6), encoded by WP_002827840.1.